blankName (SysBioChalmers/Yarrowia_Multifactor): Glycerophospholipid metabolism
Organism: Yarrowia lipolytica CLIB122
68 reactions and 28 genes.

1. PC phospholipase B (3034g_EXP_1)
   H2O [cell envelope] + phosphatidylcholine [cell envelope] + 0.00978312 prot_Q6C5Q6 [cytoplasm] => 1-acylglycerophosphocholine [cell envelope] + fatty acid [cell envelope] + H+_p+1 [cell envelope]
   Genes: YALI0E16060g

2. LPC phospholipase B (3042g_EXP_1)
   H2O [cell envelope] + 1-acylglycerophosphocholine [cell envelope] + 0.00978312 prot_Q6C5Q6 [cytoplasm] => sn-glycero-3-phosphocholine [cell envelope] + fatty acid [cell envelope] + H+_p+1 [cell envelope]
   Genes: YALI0E16060g

3. LPC phospholipase B (3042g_EXP_2)
   H2O [cell envelope] + 1-acylglycerophosphocholine [cell envelope] + 0.00884121 prot_Q6C9U9 [cytoplasm] => sn-glycero-3-phosphocholine [cell envelope] + fatty acid [cell envelope] + H+_p+1 [cell envelope]
   Genes: YALI0D08206g

4. LPC phospholipase B (3042g_EXP_3)
   H2O [cell envelope] + 1-acylglycerophosphocholine [cell envelope] + 0.00857286 prot_B5FVA8 [cytoplasm] => sn-glycero-3-phosphocholine [cell envelope] + fatty acid [cell envelope] + H+_p+1 [cell envelope]
   Genes: YALI0B01771g

5. LPC phospholipase B (3042g_EXP_4)
   H2O [cell envelope] + 1-acylglycerophosphocholine [cell envelope] + 0.00863066 prot_Q6C4Z3 [cytoplasm] => sn-glycero-3-phosphocholine [cell envelope] + fatty acid [cell envelope] + H+_p+1 [cell envelope]
   Genes: YALI0E22462g

6. PC phospholipase B (3034g_EXP_2)
   H2O [cell envelope] + phosphatidylcholine [cell envelope] + 0.00884121 prot_Q6C9U9 [cytoplasm] => 1-acylglycerophosphocholine [cell envelope] + fatty acid [cell envelope] + H+_p+1 [cell envelope]
   Genes: YALI0D08206g

7. PC phospholipase B (3034g_EXP_3)
   H2O [cell envelope] + phosphatidylcholine [cell envelope] + 0.00857286 prot_B5FVA8 [cytoplasm] => 1-acylglycerophosphocholine [cell envelope] + fatty acid [cell envelope] + H+_p+1 [cell envelope]
   Genes: YALI0B01771g

8. PC phospholipase B (3034g_EXP_4)
   H2O [cell envelope] + phosphatidylcholine [cell envelope] + 0.00863066 prot_Q6C4Z3 [cytoplasm] => 1-acylglycerophosphocholine [cell envelope] + fatty acid [cell envelope] + H+_p+1 [cell envelope]
   Genes: YALI0E22462g

9. PE phospholipase B (3046g_EXP_1)
   H2O [cell envelope] + phosphatidylethanolamine [cell envelope] + 0.315709 prot_Q6C5Q6 [cytoplasm] => fatty acid [cell envelope] + 1-acylglycerophosphoethanolamine [cell envelope] + H+_p+1 [cell envelope]
   Genes: YALI0E16060g

10. LPE phospholipase B (3054g_EXP_1)
   H2O [cell envelope] + 1-acylglycerophosphoethanolamine [cell envelope] + 0.00978312 prot_Q6C5Q6 [cytoplasm] => fatty acid [cell envelope] + sn-glycero-3-phosphoethanolamine [cell envelope] + H+_p+1 [cell envelope]
   Genes: YALI0E16060g

11. LPE phospholipase B (3054g_EXP_2)
   H2O [cell envelope] + 1-acylglycerophosphoethanolamine [cell envelope] + 0.00884121 prot_Q6C9U9 [cytoplasm] => fatty acid [cell envelope] + sn-glycero-3-phosphoethanolamine [cell envelope] + H+_p+1 [cell envelope]
   Genes: YALI0D08206g

12. LPE phospholipase B (3054g_EXP_3)
   H2O [cell envelope] + 1-acylglycerophosphoethanolamine [cell envelope] + 0.00857286 prot_B5FVA8 [cytoplasm] => fatty acid [cell envelope] + sn-glycero-3-phosphoethanolamine [cell envelope] + H+_p+1 [cell envelope]
   Genes: YALI0B01771g

13. LPE phospholipase B (3054g_EXP_4)
   H2O [cell envelope] + 1-acylglycerophosphoethanolamine [cell envelope] + 0.00863066 prot_Q6C4Z3 [cytoplasm] => fatty acid [cell envelope] + sn-glycero-3-phosphoethanolamine [cell envelope] + H+_p+1 [cell envelope]
   Genes: YALI0E22462g

14. PE phospholipase B (3046g_EXP_2)
   H2O [cell envelope] + phosphatidylethanolamine [cell envelope] + 0.0682324 prot_Q6C9U9 [cytoplasm] => fatty acid [cell envelope] + 1-acylglycerophosphoethanolamine [cell envelope] + H+_p+1 [cell envelope]
   Genes: YALI0D08206g

15. PE phospholipase B (3046g_EXP_3)
   H2O [cell envelope] + phosphatidylethanolamine [cell envelope] + 1.61152 prot_B5FVA8 [cytoplasm] => fatty acid [cell envelope] + 1-acylglycerophosphoethanolamine [cell envelope] + H+_p+1 [cell envelope]
   Genes: YALI0B01771g

16. PE phospholipase B (3046g_EXP_4)
   H2O [cell envelope] + phosphatidylethanolamine [cell envelope] + 0.0418064 prot_Q6C4Z3 [cytoplasm] => fatty acid [cell envelope] + 1-acylglycerophosphoethanolamine [cell envelope] + H+_p+1 [cell envelope]
   Genes: YALI0E22462g

17. PS phospholipase B (3058g_EXP_1)
   H2O [cell envelope] + phosphatidyl-L-serine [cell envelope] + 0.00978312 prot_Q6C5Q6 [cytoplasm] => fatty acid [cell envelope] + 1-acylglycerophosphoserine [cell envelope] + H+_p+1 [cell envelope]
   Genes: YALI0E16060g

18. LPS phospholipase B (3066g_EXP_1)
   H2O [cell envelope] + 1-acylglycerophosphoserine [cell envelope] + 0.00978312 prot_Q6C5Q6 [cytoplasm] => fatty acid [cell envelope] + sn-glycero-3-phosphoserine [cell envelope] + H+_p+1 [cell envelope]
   Genes: YALI0E16060g

19. LPS phospholipase B (3066g_EXP_2)
   H2O [cell envelope] + 1-acylglycerophosphoserine [cell envelope] + 0.00884121 prot_Q6C9U9 [cytoplasm] => fatty acid [cell envelope] + sn-glycero-3-phosphoserine [cell envelope] + H+_p+1 [cell envelope]
   Genes: YALI0D08206g

20. LPS phospholipase B (3066g_EXP_3)
   H2O [cell envelope] + 1-acylglycerophosphoserine [cell envelope] + 0.00857286 prot_B5FVA8 [cytoplasm] => fatty acid [cell envelope] + sn-glycero-3-phosphoserine [cell envelope] + H+_p+1 [cell envelope]
   Genes: YALI0B01771g

21. LPS phospholipase B (3066g_EXP_4)
   H2O [cell envelope] + 1-acylglycerophosphoserine [cell envelope] + 0.00863066 prot_Q6C4Z3 [cytoplasm] => fatty acid [cell envelope] + sn-glycero-3-phosphoserine [cell envelope] + H+_p+1 [cell envelope]
   Genes: YALI0E22462g

22. PS phospholipase B (3058g_EXP_2)
   H2O [cell envelope] + phosphatidyl-L-serine [cell envelope] + 0.00884121 prot_Q6C9U9 [cytoplasm] => fatty acid [cell envelope] + 1-acylglycerophosphoserine [cell envelope] + H+_p+1 [cell envelope]
   Genes: YALI0D08206g

23. PS phospholipase B (3058g_EXP_3)
   H2O [cell envelope] + phosphatidyl-L-serine [cell envelope] + 0.00857286 prot_B5FVA8 [cytoplasm] => fatty acid [cell envelope] + 1-acylglycerophosphoserine [cell envelope] + H+_p+1 [cell envelope]
   Genes: YALI0B01771g

24. PS phospholipase B (3058g_EXP_4)
   H2O [cell envelope] + phosphatidyl-L-serine [cell envelope] + 0.00863066 prot_Q6C4Z3 [cytoplasm] => fatty acid [cell envelope] + 1-acylglycerophosphoserine [cell envelope] + H+_p+1 [cell envelope]
   Genes: YALI0E22462g

25. LPI phospholipase B (3078g_EXP_1)
   H2O [cell envelope] + 1-acylglycerophosphoinositol [cell envelope] + 0.00978312 prot_Q6C5Q6 [cytoplasm] => 1-(sn-glycero-3-phospho)-1D-myo-inositol [cell envelope] + fatty acid [cell envelope] + H+_p+1 [cell envelope]
   Genes: YALI0E16060g

26. LPI phospholipase B (3078g_EXP_2)
   H2O [cell envelope] + 1-acylglycerophosphoinositol [cell envelope] + 0.00884121 prot_Q6C9U9 [cytoplasm] => 1-(sn-glycero-3-phospho)-1D-myo-inositol [cell envelope] + fatty acid [cell envelope] + H+_p+1 [cell envelope]
   Genes: YALI0D08206g

27. LPI phospholipase B (3078g_EXP_3)
   H2O [cell envelope] + 1-acylglycerophosphoinositol [cell envelope] + 0.00857286 prot_B5FVA8 [cytoplasm] => 1-(sn-glycero-3-phospho)-1D-myo-inositol [cell envelope] + fatty acid [cell envelope] + H+_p+1 [cell envelope]
   Genes: YALI0B01771g

28. LPI phospholipase B (3078g_EXP_4)
   H2O [cell envelope] + 1-acylglycerophosphoinositol [cell envelope] + 0.00863066 prot_Q6C4Z3 [cytoplasm] => 1-(sn-glycero-3-phospho)-1D-myo-inositol [cell envelope] + fatty acid [cell envelope] + H+_p+1 [cell envelope]
   Genes: YALI0E22462g

29. PC phospholipase D (3104g)
   H2O [cell envelope] + phosphatidylcholine [cell envelope] + 62.3889 prot_Q6C5D8 [cytoplasm] => choline [cell envelope] + phosphatidate [cell envelope] + H+_p+1 [cell envelope]
   Genes: YALI0E18898g

30. ethanolamine kinase (368)
   ATP + ethanolamine + 0.330698 prot_Q6C5L9 => H+_p+1 + ADP + O-phosphoethanolamine  (cytoplasm)
   Genes: YALI0E16907g

31. choline phosphate cytididyltransferase (274)
   H+_p+1 + choline phosphate + CTP + 0.352586 prot_Q6C8N4 => diphosphate + CDP-choline  (cytoplasm)
   Genes: YALI0D18271g

32. glycerol-3-phosphate dehydrogenase (NAD) (491)
   H+_p+1 + NADH + dihydroxyacetone phosphate + 0.0309537 prot_Q9UVF4 => NAD + glycerol 3-phosphate  (cytoplasm)
   Genes: YALI0B02948g

33. phosphoethanolamine cytidyltransferase (885)
   H+_p+1 + CTP + O-phosphoethanolamine + 0.330887 prot_Q6CCV0 => diphosphate + CDP-ethanolamine  (cytoplasm)
   Genes: YALI0C06303g

34. glycerol-3-phosphate/dihydroxyacetone phosphate acyltransferase (493)
   acyl-CoA [endoplasmic reticulum membrane] + dihydroxyacetone phosphate [endoplasmic reticulum membrane] + 9.29631 prot_Q6CDI7 [cytoplasm] => CoA [endoplasmic reticulum membrane] + acylglycerone phosphate [endoplasmic reticulum membrane]
   Genes: YALI0C00209g

35. glycerol-3-phosphate/dihydroxyacetone phosphate acyltransferase (494)
   acyl-CoA [lipid particle] + dihydroxyacetone phosphate [lipid particle] + 9.29631 prot_Q6CDI7 [cytoplasm] => acylglycerone phosphate [lipid particle] + CoA [lipid particle]
   Genes: YALI0C00209g

36. glycerol-3-phosphate/dihydroxyacetone phosphate acyltransferase (495)
   acyl-CoA [endoplasmic reticulum membrane] + glycerol 3-phosphate [endoplasmic reticulum membrane] + 10.9063 prot_Q6CDI7 [cytoplasm] => CoA [endoplasmic reticulum membrane] + 1-acyl-sn-glycerol 3-phosphate [endoplasmic reticulum membrane]
   Genes: YALI0C00209g

37. glycerophosphodiester phosphodiesterase (glycerophosphocholine) (497)
   H2O + sn-glycero-3-phosphocholine + 37.5752 prot_Q6C3R1 => H+_p+1 + choline + glycerol 3-phosphate  (cytoplasm)
   Genes: YALI0E32791g

38. choline kinase (273)
   ATP + choline + 0.271337 prot_Q6C5L9 => H+_p+1 + ADP + choline phosphate  (cytoplasm)
   Genes: YALI0E16907g

39. phosphatidylserine decarboxylase (878)
   H+_p+1 [Golgi membrane] + phosphatidyl-L-serine [Golgi membrane] + 0.100252 prot_Q6CAE7 [cytoplasm] => CO2 [Golgi membrane] + phosphatidylethanolamine [Golgi membrane]
   Genes: YALI0D03480g

40. phosphatidylserine decarboxylase (879)
   H+_p+1 [vacuolar membrane] + phosphatidyl-L-serine [vacuolar membrane] + 0.100252 prot_Q6CAE7 [cytoplasm] => CO2 [vacuolar membrane] + phosphatidylethanolamine [vacuolar membrane]
   Genes: YALI0D03480g

41. phospholipase D (899u)
   H2O [cell envelope] + phosphatidylcholine [cell envelope] + 62.3889 prot_Q6C5D8 [cytoplasm] => choline [cell envelope] + phosphatidate [cell envelope] + H+_p+1 [cell envelope]
   Genes: YALI0E18898g

42. cardiolipin synthase (251u)
   phosphatidylglycerol [mitochondrial membrane] + CDP-diacylglycerol [mitochondrial membrane] + 4472.33 prot_Q6C0K8 [cytoplasm] => CMP [mitochondrial membrane] + cardiolipin [mitochondrial membrane] + H+_p+1 [mitochondrial membrane]
   Genes: YALI0F23837g

43. CL phospholipase (2584g)
   H2O [mitochondrial membrane] + cardiolipin [mitochondrial membrane] + 0.000971456 prot_Q6C8Q4 [cytoplasm] => monolysocardiolipin [mitochondrial membrane] + fatty acid [mitochondrial membrane] + H+_p+1 [mitochondrial membrane]
   Genes: YALI0D17842g

44. MLCL:PC acyltransferase (2620g)
   monolysocardiolipin [mitochondrial membrane] + phosphatidylcholine [mitochondrial membrane] + 0.86101 prot_Q6CBZ7 [cytoplasm] => cardiolipin [mitochondrial membrane] + 1-acylglycerophosphocholine [mitochondrial membrane]
   Genes: YALI0C14036g

45. MLCL:PC acyltransferase (reversible) (2620g_REV)
   cardiolipin [mitochondrial membrane] + 1-acylglycerophosphocholine [mitochondrial membrane] + 0.86101 prot_Q6CBZ7 [cytoplasm] => monolysocardiolipin [mitochondrial membrane] + phosphatidylcholine [mitochondrial membrane]
   Genes: YALI0C14036g

46. lysoPC acyltransferase, mitochondrial membrane (2812g)
   1-acylglycerophosphocholine [mitochondrial membrane] + acyl-CoA [mitochondrial membrane] + 0.826397 prot_standard [cytoplasm] => phosphatidylcholine [mitochondrial membrane] + CoA [mitochondrial membrane]

47. lysophosphatidylcholine acyltransferase (710)
   1-acylglycerophosphocholine [mitochondrial membrane] + acyl-CoA [mitochondrial membrane] + 0.826397 prot_standard [cytoplasm] => phosphatidylcholine [mitochondrial membrane] + CoA [mitochondrial membrane]

48. CDP-diacylglycerol synthase (258)
   CTP [mitochondrial membrane] + H+_p+1 [mitochondrial membrane] + phosphatidate [mitochondrial membrane] + 0.119138 prot_Q6C5X0 [cytoplasm] => CDP-diacylglycerol [mitochondrial membrane] + diphosphate [mitochondrial membrane]
   Genes: YALI0E14443g

49. CDP-diacylglycerol synthase (reversible) (258_REV)
   CDP-diacylglycerol [mitochondrial membrane] + diphosphate [mitochondrial membrane] + 1.56826 prot_Q6C5X0 [cytoplasm] => CTP [mitochondrial membrane] + H+_p+1 [mitochondrial membrane] + phosphatidate [mitochondrial membrane]
   Genes: YALI0E14443g

50. phosphatidylserine decarboxylase (877)
   H+_p+1 [mitochondrial membrane] + phosphatidyl-L-serine [mitochondrial membrane] + 0.0475894 prot_Q6C893 [cytoplasm] => CO2 [mitochondrial membrane] + phosphatidylethanolamine [mitochondrial membrane]
   Genes: YALI0D21604g

51. phosphatidylglycerolphosphate synthase (860u)
   glycerol 3-phosphate [mitochondrial membrane] + CDP-diacylglycerol [mitochondrial membrane] + 0.219659 prot_Q6C5Y3 [cytoplasm] => CMP [mitochondrial membrane] + 3-(3-sn-phosphatidyl)-sn-glycerol 1-phosphate [mitochondrial membrane] + H+_p+1 [mitochondrial membrane]
   Genes: YALI0E14102g

52. PGP phosphatase (2542g)
   H2O [mitochondrial membrane] + 3-(3-sn-phosphatidyl)-sn-glycerol 1-phosphate [mitochondrial membrane] + 0.248299 prot_Q6CH12 [cytoplasm] => phosphate [mitochondrial membrane] + phosphatidylglycerol [mitochondrial membrane]
   Genes: YALI0A14157g

53. PG phospholipase C (3098g)
   H2O [mitochondrial membrane] + phosphatidylglycerol [mitochondrial membrane] + 0.460503 prot_Q6C2F9 [cytoplasm] => glycerol 3-phosphate [mitochondrial membrane] + diglyceride [mitochondrial membrane] + H+_p+1 [mitochondrial membrane]
   Genes: YALI0F08217g

54. CDP-diacylglycerol synthase (257)
   CTP [endoplasmic reticulum membrane] + H+_p+1 [endoplasmic reticulum membrane] + phosphatidate [endoplasmic reticulum membrane] + 0.119138 prot_Q6C5X0 [cytoplasm] => CDP-diacylglycerol [endoplasmic reticulum membrane] + diphosphate [endoplasmic reticulum membrane]
   Genes: YALI0E14443g

55. CDP-diacylglycerol synthase (reversible) (257_REV)
   CDP-diacylglycerol [endoplasmic reticulum membrane] + diphosphate [endoplasmic reticulum membrane] + 1.56826 prot_Q6C5X0 [cytoplasm] => CTP [endoplasmic reticulum membrane] + H+_p+1 [endoplasmic reticulum membrane] + phosphatidate [endoplasmic reticulum membrane]
   Genes: YALI0E14443g

56. phosphatidylinositol synthase (875u)
   myo-inositol [endoplasmic reticulum membrane] + CDP-diacylglycerol [endoplasmic reticulum membrane] + 1.64013 prot_Q6C104 [cytoplasm] => CMP [endoplasmic reticulum membrane] + 1-phosphatidyl-1D-myo-inositol [endoplasmic reticulum membrane] + H+_p+1 [endoplasmic reticulum membrane]
   Genes: YALI0F20328g

57. PS synthase (880u)
   L-serine [endoplasmic reticulum membrane] + CDP-diacylglycerol [endoplasmic reticulum membrane] + 0.535436 prot_Q6C9T5 [cytoplasm] => CMP [endoplasmic reticulum membrane] + phosphatidyl-L-serine [endoplasmic reticulum membrane] + H+_p+1 [endoplasmic reticulum membrane]
   Genes: YALI0D08514g

58. choline/ethanolaminephosphotransferase (275u)
   CDP-ethanolamine [endoplasmic reticulum membrane] + diglyceride [endoplasmic reticulum membrane] + 0.757758 prot_Q6CCA9 [cytoplasm] => CMP [endoplasmic reticulum membrane] + phosphatidylethanolamine [endoplasmic reticulum membrane] + H+_p+1 [endoplasmic reticulum membrane]
   Genes: YALI0C10989g

59. PE diacylglycerol acyltransferase (2884g)
   phosphatidylethanolamine [endoplasmic reticulum membrane] + diglyceride [endoplasmic reticulum membrane] + 0.513153 prot_Q6C5M4 [cytoplasm] => triglyceride [endoplasmic reticulum membrane] + 1-acylglycerophosphoethanolamine [endoplasmic reticulum membrane]
   Genes: YALI0E16797g Closed in the default model.

60. PE diacylglycerol acyltransferase (reversible) (2884g_REV)
   triglyceride [endoplasmic reticulum membrane] + 1-acylglycerophosphoethanolamine [endoplasmic reticulum membrane] + 5823.15 prot_Q6C5M4 [cytoplasm] => phosphatidylethanolamine [endoplasmic reticulum membrane] + diglyceride [endoplasmic reticulum membrane]
   Genes: YALI0E16797g Closed in the default model.

61. phosphatidylethanolamine methyltransferase (859u)
   S-adenosyl-L-methionine [endoplasmic reticulum membrane] + phosphatidylethanolamine [endoplasmic reticulum membrane] + 0.273862 prot_Q6C6U9 [cytoplasm] => S-adenosyl-L-homocysteine [endoplasmic reticulum membrane] + phosphatidyl-N-methylethanolamine [endoplasmic reticulum membrane] + H+_p+1 [endoplasmic reticulum membrane]
   Genes: YALI0E06061g

62. phospholipid methyltransferase (901u)
   S-adenosyl-L-methionine [endoplasmic reticulum membrane] + phosphatidyl-N-methylethanolamine [endoplasmic reticulum membrane] + 0.199837 prot_Q6C649 [cytoplasm] => S-adenosyl-L-homocysteine [endoplasmic reticulum membrane] + phosphatidyl-N,N-dimethylethanolamine [endoplasmic reticulum membrane] + H+_p+1 [endoplasmic reticulum membrane]
   Genes: YALI0E12441g

63. phospholipid methyltransferase (900u)
   S-adenosyl-L-methionine [endoplasmic reticulum membrane] + phosphatidyl-N,N-dimethylethanolamine [endoplasmic reticulum membrane] + 0.199837 prot_Q6C649 [cytoplasm] => S-adenosyl-L-homocysteine [endoplasmic reticulum membrane] + phosphatidylcholine [endoplasmic reticulum membrane] + H+_p+1 [endoplasmic reticulum membrane]
   Genes: YALI0E12441g

64. PC phospholipase B (3022g)
   H2O [endoplasmic reticulum membrane] + phosphatidylcholine [endoplasmic reticulum membrane] + 0.0222437 prot_Q6CF18 [cytoplasm] => 1-acylglycerophosphocholine [endoplasmic reticulum membrane] + fatty acid [endoplasmic reticulum membrane] + H+_p+1 [endoplasmic reticulum membrane]
   Genes: YALI0B11044g

65. LPC phospholipase B (3030g)
   H2O [endoplasmic reticulum membrane] + 1-acylglycerophosphocholine [endoplasmic reticulum membrane] + 0.0222437 prot_Q6CF18 [cytoplasm] => sn-glycero-3-phosphocholine [endoplasmic reticulum membrane] + fatty acid [endoplasmic reticulum membrane] + H+_p+1 [endoplasmic reticulum membrane]
   Genes: YALI0B11044g

66. cholinephosphotransferase (277u)
   CDP-choline [endoplasmic reticulum membrane] + diglyceride [endoplasmic reticulum membrane] + 0.830399 prot_Q6CCA9 [cytoplasm] => CMP [endoplasmic reticulum membrane] + phosphatidylcholine [endoplasmic reticulum membrane] + H+_p+1 [endoplasmic reticulum membrane]
   Genes: YALI0C10989g

67. glycerol-3-phosphate dehydrogenase (fad) (490)
   FAD [mitochondrion] + glycerol 3-phosphate [mitochondrion] + 0.00695607 prot_Q6CEQ0 [cytoplasm] => dihydroxyacetone phosphate [mitochondrion] + FADH2 [mitochondrion]
   Genes: YALI0B13970g

68. glycerol-3-phosphate dehydrogenase (NAD) (492)
   H+_p+1 [mitochondrion] + NADH [mitochondrion] + dihydroxyacetone phosphate [mitochondrion] + 0.0309537 prot_Q9UVF4 [cytoplasm] => NAD [mitochondrion] + glycerol 3-phosphate [mitochondrion]
   Genes: YALI0B02948g

Genes: YALI0F23837g, YALI0A14157g, YALI0E14443g, YALI0D17842g, YALI0C14036g, YALI0E16907g, YALI0D18271g, YALI0C10989g, YALI0E16797g, YALI0B11044g, YALI0E16060g, YALI0D08206g, YALI0B01771g, YALI0E22462g, YALI0F08217g, YALI0E18898g, YALI0B13970g, YALI0B02948g, YALI0C00209g, YALI0E32791g, YALI0E06061g, YALI0E14102g, YALI0F20328g, YALI0D21604g, YALI0D03480g, YALI0D08514g, YALI0C06303g, YALI0E12441g